Cardiolipin Biosynthesis CL(22:5(4Z,7Z,10Z,13Z,16Z)/16:1(9Z)/14:0/18:2(9Z,12Z)) (SMP0316793)

Organism: Mus musculus
Category: Metabolite Pathway / Metabolic

Description:
Cardiolipin (CL) is an important component of the inner mitochondrial membrane where it constitutes about 20% of the total lipid composition. It is essential for the optimal function of numerous enzymes that are involved in mitochondrial energy metabolism (Wikipedia). Cardiolipin biosynthesis occurs mainly in the mitochondria, but there also exists an alternative synthesis route for CDP-diacylglycerol that takes place in the endoplasmic reticulum. This second route may supplement this pathway. All membrane-localized enzymes are coloured dark green in the image. First, dihydroxyacetone phosphate (or glycerone phosphate) from glycolysis is used by the cytosolic enzyme glycerol-3-phosphate dehydrogenase [NAD(+)] to synthesize sn-glycerol 3-phosphate. Second, the mitochondrial outer membrane enzyme glycerol-3-phosphate acyltransferase esterifies an acyl-group to the sn-1 position of sn-glycerol 3-phosphate to form 1-acyl-sn-glycerol 3-phosphate (lysophosphatidic acid or LPA). Third, the enzyme 1-acyl-sn-glycerol-3-phosphate acyltransferase converts LPA into phosphatidic acid (PA or 1,2-diacyl-sn-glycerol 3-phosphate) by esterifying an acyl-group to the sn-2 position of the glycerol backbone. PA is then transferred to the inner mitochondrial membrane to continue cardiolipin synthesis. Fourth, magnesium-dependent phosphatidate cytidylyltransferase catalyzes the conversion of PA into CDP-diacylglycerol. Fifth, CDP-diacylglycerol--glycerol-3-phosphate 3-phosphatidyltransferase synthesizes phosphatidylglycerophosphate (PGP). Sixth, phosphatidylglycerophosphatase and protein-tyrosine phosphatase dephosphorylates PGP to form phosphatidylglycerol (PG). Last, cardiolipin synthase catalyzes the synthesis of cardiolipin by transferring a phosphatidyl group from a second CDP-diacylglycerol to PG. It requires a divalent metal cation cofactor.

References:
PMID 3027100, PMID 3755721, PMID 3015943, PMID 1721057, PMID 16682971, PMID 16141072